Glycolysis / Gluconeogenesis in Varibaculum cambriense DSM 15806
Subsystem of EMBL GEMs Varibaculum cambriense DSM 15806, a genome-scale metabolic model of Varibaculum cambriense DSM 15806. It holds 21 reactions and 21 genes.
The model file names no subsystems; reactions are grouped by the subsystem or pathway that their identifiers have in BiGG, VMH, KEGG or MetaCyc, so a group may be only a fragment of its pathway.

- Ethanol + NADP+ ⇌ Acetaldehyde + H+ + NADPH in the cytosol. Alcohol dehydrogenase (ethanol, NADP) (EC 1.1.1.1, 1.1.1.184, 1.1.1.2), encoded by F605_RS0108015 [WP_022865366_1].
- D-Glycerate 2-phosphate ⇌ H2O + Phosphoenolpyruvate in the cytosol. Enolase (EC 4.2.1.11), encoded by WP_022864366.1.
- ADP + H+ + Phosphoenolpyruvate → ATP + Pyruvate in the cytosol. Pyruvate kinase (EC 2.7.1.40), encoded by pyk [WP_022863919_1].
- L-Lactate + NAD+ ⇌ H+ + NADH + Pyruvate in the cytosol. L-lactate dehydrogenase (EC 1.1.1.27), encoded by F605_RS0100925 [WP_022864039_1].
- GTP + Oxaloacetate → CO2 + GDP + Phosphoenolpyruvate in the cytosol. PEPCK re (EC 4.1.1.32), encoded by F605_RS0103920 [WP_022864606_1].
- D-Glycerate 2-phosphate ⇌ 3-Phospho-D-glycerate in the cytosol. Phosphoglycerate mutase (EC 5.4.2.12), encoded by F605_RS0103600 [WP_022864547_1] or F605_RS0104095 [WP_022864637_1] or F605_RS0107595 [WP_022865287_1].
- 3-Phospho-D-glycerate + ATP ⇌ 3-Phospho-D-glyceroyl phosphate + ADP in the cytosol. Phosphoglycerate kinase (EC 2.7.2.3), encoded by F605_RS0107080 [WP_027723686_1].
- Glyceraldehyde 3-phosphate + NAD+ + Phosphate ⇌ 3-Phospho-D-glyceroyl phosphate + H+ + NADH in the cytosol. Glyceraldehyde-3-phosphate dehydrogenase (EC 1.2.1.59), encoded by gap [WP_022865190_1].
- D-Fructose 1,6-bisphosphate ⇌ Dihydroxyacetone phosphate + Glyceraldehyde 3-phosphate in the cytosol. Fructose-bisphosphate aldolase (EC 4.1.2.13), encoded by fbaA [WP_022864166_1].
- Dihydroxyacetone phosphate ⇌ Glyceraldehyde 3-phosphate in the cytosol. Triose-phosphate isomerase (EC 5.3.1.1), encoded by tpiA [WP_022865192_1] or F605_RS0107080 [WP_027723686_1].
- D-Fructose 1,6-bisphosphate + H2O → D-Fructose 6-phosphate + Phosphate in the cytosol. Fructose-bisphosphatase (EC 3.1.3.11), encoded by hisN [WP_022865138_1].
- ATP + D-Fructose 6-phosphate → ADP + D-Fructose 1,6-bisphosphate + H+ in the cytosol. Phosphofructokinase (EC 2.7.1.11), encoded by F605_RS0100810 [WP_022864016_1].
- D-Glucose 6-phosphate ⇌ D-Fructose 6-phosphate in the cytosol. Glucose-6-phosphate isomerase (EC 5.3.1.9), encoded by pgi [WP_022864182_1].
- D-Glucose 6-phosphate + H2O → D-Glucose + Phosphate in the cytosol. Glucose-6-phosphate phosphatase (EC 3.1.3.9), encoded by F605_RS0102735 [WP_022864381_1].
- ATP + D-Glucose → ADP + D-Glucose 6-phosphate + H+ in the cytosol. Hexokinase (D-glucose:ATP) (EC 2.7.1.2), encoded by F605_RS0100025 [WP_022863874_1].
- Glycogen → Branching glycogen in the cytosol. 1,4-alpha-glucan branching enzyme (glycogen -> bglycogen) (EC 2.4.1.18), encoded by glgB [WP_022864902_1].
- Branching glycogen + Phosphate → D-Glucose 1-phosphate in the cytosol. Glycogen phosphorylase (EC 2.4.1.1), encoded by F605_RS0105775 [WP_022864947_1].
- ATP + D-Glucose 1-phosphate + H+ → ADPglucose + Diphosphate in the cytosol. Glucose-1-phosphate adenylyltransferase (EC 2.7.7.27), encoded by F605_RS0100490 [WP_022863952_1].
- ADPglucose → ADP + Glycogen + H+ in the cytosol. Glycogen synthase (ADPGlc) (EC 2.4.1.21), no gene assigned.
- Glycogen + Phosphate → D-Glucose 1-phosphate in the cytosol. Glycogen phosphorylase, encoded by glgB [WP_022864902_1] or F605_RS0105775 [WP_022864947_1].
- Branching glycogen → Glycogen in the cytosol. Glycogen debranching enzyme (bglycogen -> glycogen) (EC 2.4.1.18), encoded by glgX [WP_022865477_1].